bin47.mdl (vicru93/Community-scale-metabolic-modelling-in-AD): Peptidoglycan biosynthesis
Organism: an organism or community that the file does not name
6 reactions and 8 genes.
The model file names no subsystems; reactions are grouped by the subsystem or pathway that their identifiers have in BiGG, VMH, KEGG or MetaCyc, so a group may be only a fragment of its pathway.

- ATP + Ala-Ala + UDP-N-acetylmuramoyl-L-alanyl-gamma-D-glutamyl-L-lysine -> ADP + Phosphate + H+ + UDPMurAc(oyl-L-Ala-D-gamma-Glu-L-Lys-D-Ala-D-Ala) in the cytosol. UDP-N-acetylmuramoyl-L-alanyl-D-glutamyl-L-lysine:alanyl-D-alanine (EC 6.3.2.10), encoded by bin47.fa_assembly.RAST.CDS.355_mRNA and bin47.fa_assembly.RAST.CDS.355. Rhea 16086; KEGG R04573.
- Undecaprenylphosphate + UDPMurAc(oyl-L-Ala-D-gamma-Glu-L-Lys-D-Ala-D-Ala) <-> UMP + MurAc(oyl-L-Ala-D-gamma-Glu-L-Lys-D-Ala-D-Ala)-diphospho- undecaprenol in the cytosol. UDPMurAc(oyl-L-Ala-D-gamma-Glu-L-Lys-D-Ala-D-Ala):undecaprenyl-phosphate phospho-N-acetylmuramoyl-pentapeptide-transferase (EC 2.7.8.13), encoded by bin47.fa_assembly.RAST.CDS.1047_mRNA and bin47.fa_assembly.RAST.CDS.1047. KEGG R05629; MetaNetX MNXR109724, MNXR132731.
- Undecaprenylphosphate + UDP-N-acetylmuramoyl-L-alanyl-D-glutamyl-6-carboxy-L-lysyl-D-alanyl- D-alanine <-> UMP + Undecaprenyl-diphospho-N-acetylmuramoyl-L-alanyl-D-glutamyl-meso-2-6-diaminopimeloyl-D-alanyl-D-alanine in the cytosol. UDP-N-acetylmuramoyl-L-alanyl-gamma-D-glutamyl-meso-2,6-diaminopimeloyl-D-alanyl-D-alanine:undecaprenyl-phosphate phospho-N-acetylmuramoyl-pentapeptide-transferase (EC 2.7.8.13), encoded by bin47.fa_assembly.RAST.CDS.1047_mRNA and bin47.fa_assembly.RAST.CDS.1047. Rhea 28387, 28389; KEGG R05630; MetaNetX MNXR142080, MNXR139385.
- UDP-N-acetylglucosamine + Undecaprenyl-diphospho-N-acetylmuramoyl-L-alanyl-D-glutamyl-meso-2-6-diaminopimeloyl-D-alanyl-D-alanine <-> UDP + Undecaprenyl-diphospho-N-acetylmuramoyl--N-acetylglucosamine-L-ala-D-glu-meso-2-6-diaminopimeloyl-D-ala-D-ala in the cytosol. UDP-N-acetyl-D-glucosamine:undecaprenyl-diphospho-N-acetylmuramoyl-L-alanyl-gamma-D-glutamyl-meso-2,6-diaminopimeloyl-D-alanyl-D-alanine 4-beta-N-acetylglucosaminlytransferase (EC 2.4.1.227), encoded by bin47.fa_assembly.RAST.CDS.763 and bin47.fa_assembly.RAST.CDS.763_mRNA. Rhea 31230; KEGG R05032; MetaNetX MNXR105037, MNXR139325.
- UDP-N-acetylglucosamine + MurAc(oyl-L-Ala-D-gamma-Glu-L-Lys-D-Ala-D-Ala)-diphospho- undecaprenol <-> UDP + Undecaprenyl-diphospho-N-acetylmuramoyl-(N-acetylglucosamine)-L-alanyl-gamma-D-glutamyl-L-lysyl-D-alanyl-D-alanine in the cytosol. UDP-N-acetyl-D-glucosamine:N-acetyl-alpha-D-muramyl(oyl-L-Ala-gamma-D-Glu-L-Lys-D-Ala-D-Ala)-diphosphoundecaprenol 4-beta-N-acetylglucosaminlytransferase (EC 2.4.1.227), encoded by bin47.fa_assembly.RAST.CDS.763 and bin47.fa_assembly.RAST.CDS.763_mRNA. Rhea 23195; KEGG R05662; MetaNetX MNXR105036.
- H2O + Bactoprenyl diphosphate -> Phosphate + 2 H+ + Undecaprenylphosphate in the cytosol. Undecaprenyl-diphosphate phosphohydrolase (EC 3.6.1.27), encoded by bin47.fa_assembly.RAST.CDS.951 and bin47.fa_assembly.RAST.CDS.951_mRNA. Rhea 28097, 28095; KEGG R05627; MetaNetX MNXR109723, MNXR134586.

Genes: bin47.fa_assembly.RAST.CDS.763, bin47.fa_assembly.RAST.CDS.763_mRNA, bin47.fa_assembly.RAST.CDS.1047_mRNA, bin47.fa_assembly.RAST.CDS.1047, bin47.fa_assembly.RAST.CDS.355_mRNA, bin47.fa_assembly.RAST.CDS.355, bin47.fa_assembly.RAST.CDS.951, bin47.fa_assembly.RAST.CDS.951_mRNA